One subsystem of AGORA2 Enterococcus faecium UAA722, a genome-scale metabolic model of Enterococcus faecium UAA722, version 2.01: 9 reactions and 10 genes.

- cellobiose + H2O -> 2 D-glucose in the cytosol. 1,4-beta-D-Glucan glucohydrolase (EC 3.2.1.21), encoded by SKE_RS14545 or SKE_RS04630 or SKE_RS10865 or SKE_RS05950 or SKE_RS15615.
- H2O + alpha-Methyl-D-glucoside <-> D-glucose + methanol in the cytosol. beta-glucosidase (methyl-alpha-D-glucoside) (EC 3.2.1.21), encoded by SKE_RS14545 or SKE_RS04630 or SKE_RS10865 or SKE_RS05950 or SKE_RS15615.
- H2O + beta-Methylglucoside <-> D-glucose + methanol in the cytosol. beta-glucosidase (EC 3.2.1.21), encoded by SKE_RS14545 or SKE_RS04630 or SKE_RS15615 or SKE_RS10865 or SKE_RS05950.
- Maltose + phosphate <-> beta D-Glucose 1-phosphate + D-glucose in the cytosol. Maltose phosphorylase (EC 2.4.1.8), encoded by (SKE_RS12740 or SKE_RS05050) and (SKE_RS05050 or SKE_RS12740).
- phosphate + Trehalose <-> beta D-Glucose 1-phosphate + D-glucose in the cytosol. alpha,alpha-Trehalose:orthophosphate beta-D-glucosyltransferase (EC 2.4.1.64), encoded by (SKE_RS12740 or SKE_RS05050) and (SKE_RS12740 or SKE_RS05050).
- H2O + Maltose -> 2 D-glucose in the cytosol. Alpha-Glucosidase (EC 3.2.1.20), encoded by SKE_RS09270.
- H2O + Maltose 6-phosphate -> D-Glucose 6-phosphate + D-glucose in the cytosol. maltose-6-phosphate hydrolase (EC 3.2.1.122), no gene assigned.
- Acetyl-CoA + Maltose <-> Acetyl-maltose + CoA in the cytosol. maltose O-acetyltransferase (EC 2.3.1.79), encoded by SKE_RS04100.
- H2O + alpha,alpha-Trehalose 6-phosphate -> D-Glucose 6-phosphate + D-glucose in the cytosol. trehalose-6-phosphate hydrolase (EC 3.2.1.93), encoded by SKE_RS05245.

Genes: SKE_RS14545, SKE_RS04630, SKE_RS10865, SKE_RS05950, SKE_RS15615, SKE_RS09270, SKE_RS04100, SKE_RS12740, SKE_RS05050, SKE_RS05245

Subsystem: Starch and sucrose metabolism